One subsystem of SRR9205896.asm1 (Gibbons-Lab/2021_microbiome_course_data), a genome-scale metabolic model of an organism or community that the file does not name: 4 reactions and 4 genes.
The model file names no subsystems; reactions are grouped by the subsystem or pathway that their identifiers have in BiGG, VMH, KEGG or MetaCyc, so a group may be only a fragment of its pathway.

- Cadmium [cytosol] + H+ [periplasm] => Cadmium [extracellular space] + H+ [cytosol]. Cadmium  Cd2  transport out via proton antiport  cytosolexternal, encoded by k141_120_16 and k141_130_13 and k141_70_128.
- Cadmium [periplasm] + H+ [periplasm] => Cadmium [extracellular space] + H+ [cytosol]. Cadmium  Cd2  transport out via proton antiport  periplasmexternal, encoded by k141_120_16 and k141_130_13 and k141_70_128.
- H+ [periplasm] + Zinc [cytosol] => H+ [cytosol] + Zinc [extracellular space]. Zinc  Zn2  transport out via proton antiport  cytosolexternal, encoded by (k141_120_16 and k141_130_13 and k141_70_128) or (k141_120_16 and k141_70_128 and k141_70_129).
- H+ [periplasm] + Zinc [periplasm] => H+ [cytosol] + Zinc [extracellular space]. Zinc  Zn2  transport out via proton antiport  periplasmexternal, encoded by (k141_120_16 and k141_130_13 and k141_70_128) or (k141_120_16 and k141_70_128 and k141_70_129).

Subsystem: Heavy Metal Tolerance